One subsystem of YL31 (AGStecher/OMM12-Resource), a genome-scale metabolic model of Flavonifractor plautii: 6 reactions and 1 gene.

- Fumarate + Menaquinol 8 => Succinate + Menaquinone 8 in the cytosol. fumarate reductase (EC 1.3.5.1), encoded by QQR05997_1.
- Succinate + Ubiquinone-8 => Fumarate + Ubiquinol-8 in the cytosol. fumarate reductase complex (i.e. FRD, involved in anaerobic respiration, repressed in aerobic respiration) (EC 1.3.5.1), no gene assigned.
- Fumarate + 2-Demethylmenaquinol 8 => Succinate + 2-Demethylmenaquinone 8 in the cytosol. fumarate reductase (EC 1.3.5.1), encoded by QQR05997_1.
- Succinate + Ubiquinone-6 => Fumarate + Ubiquinol-6 in the cytosol. Succinic dehydrogenase (EC 1.3.5.1), no gene assigned.
- Fumarate [cytosol] + mql7 [extracellular space] <=> Succinate [cytosol] + Menaquinone 7 [extracellular space]. succinate dehydrogenase (menaquinol 7:0 proton) (EC 1.3.5.1), encoded by QQR05997_1.
- Fumarate [cytosol] + methymenaquinol 7 [extracellular space] => Succinate [cytosol] + methylmenaquinone 7 [extracellular space]. succinate dehydrogenase (methylmenaquinol 7: 0proton) (EC 1.3.5.1), encoded by QQR05997_1.

Subsystem: succinate to cytochrome bd oxidase electron transfer